A KEGG organism pathway
Organism: Enterovibrio litoreus (Prokaryotes > Bacteria > other Gammaproteobacteria > Enterovibrio)
Projected from a reference pathway through KEGG orthologs, so not all of it need apply to this organism.
Only part of this genome's gene assignments is listed here.

[Reaction sequence 1 (genes listed for only part of it)]
Step 1: 5-Phospho-alpha-D-ribose 1-diphosphate => 1-(5-Phospho-D-ribosyl)-ATP. 1-(5-Phospho-D-ribosyl)-ATP + Diphosphate <=> ATP + 5-Phospho-alpha-D-ribose 1-diphosphate (R01071, EC 2.4.2.17). Catalysed by ATP phosphoribosyltransferase: hisG (AB8599_10275).
Step 2: 1-(5-Phospho-D-ribosyl)-ATP => Phosphoribosyl-AMP. 1-(5-Phospho-D-ribosyl)-ATP + H2O <=> Phosphoribosyl-AMP + Diphosphate (R04035, EC 3.6.1.31). Catalysed by phosphoribosyl-AMP cyclohydrolase / phosphoribosyl-ATP pyrophosphohydrolase: hisIE (AB8599_10310).
Step 3: Phosphoribosyl-AMP => 5-(5-Phospho-D-ribosylaminoformimino)-1-(5-phosphoribosyl)-imidazole-4-carboxamide. Phosphoribosyl-AMP + H2O <=> 5-(5-Phospho-D-ribosylaminoformimino)-1-(5-phosphoribosyl)-imidazole-4-carboxamide (R04037, EC 3.5.4.19). Catalysed by phosphoribosyl-AMP cyclohydrolase / phosphoribosyl-ATP pyrophosphohydrolase: hisIE.
Step 4: 5-(5-Phospho-D-ribosylaminoformimino)-1-(5-phosphoribosyl)-imidazole-4-carboxamide => N-(5'-Phospho-D-1'-ribulosylformimino)-5-amino-1-(5''-phospho-D-ribosyl)-4-imidazolecarboxamide. Reaction R04640.
Step 5: N-(5'-Phospho-D-1'-ribulosylformimino)-5-amino-1-(5''-phospho-D-ribosyl)-4-imidazolecarboxamide => D-erythro-1-(Imidazol-4-yl)glycerol 3-phosphate. N-(5'-Phospho-D-1'-ribulosylformimino)-5-amino-1-(5''-phospho-D-ribosyl)-4-imidazolecarboxamide + L-Glutamine <=> D-erythro-1-(Imidazol-4-yl)glycerol 3-phosphate + 1-(5'-Phosphoribosyl)-5-amino-4-imidazolecarboxamide + L-Glutamate (R04558, EC 4.3.2.10). Catalysed by imidazole glycerol-phosphate synthase subunit HisH: hisH (AB8599_10295).
Step 6: D-erythro-1-(Imidazol-4-yl)glycerol 3-phosphate => 3-(Imidazol-4-yl)-2-oxopropyl phosphate. D-erythro-1-(Imidazol-4-yl)glycerol 3-phosphate <=> 3-(Imidazol-4-yl)-2-oxopropyl phosphate + H2O (R03457, EC 4.2.1.19). Catalysed by imidazoleglycerol-phosphate dehydratase / histidinol-phosphatase: hisB (AB8599_10290).
Step 7: 3-(Imidazol-4-yl)-2-oxopropyl phosphate => L-Histidinol phosphate. L-Histidinol phosphate + 2-Oxoglutarate <=> 3-(Imidazol-4-yl)-2-oxopropyl phosphate + L-Glutamate (R03243, EC 2.6.1.9). Catalysed by histidinol-phosphate aminotransferase: hisC (AB8599_10285).
Step 8: L-Histidinol phosphate => L-Histidinol. L-Histidinol phosphate + H2O <=> L-Histidinol + Orthophosphate (R03013, EC 3.1.3.15). Catalysed by imidazoleglycerol-phosphate dehydratase / histidinol-phosphatase: hisB.
Step 9: L-Histidinol => L-Histidinal. L-Histidinol + NAD+ <=> L-Histidinal + NADH + H+ (R03012, EC 1.1.1.23). Catalysed by histidinol dehydrogenase: hisD (AB8599_10280).
Step 10: L-Histidinal => L-Histidine. L-Histidinal + H2O + NAD+ <=> L-Histidine + NADH + H+ (R01163, EC 1.1.1.23). Catalysed by histidinol dehydrogenase: hisD.

[Reaction sequence 2 (genes listed for only part of it)]
Step 1: L-Aspartate => 4-Phospho-L-aspartate. ATP + L-Aspartate <=> ADP + 4-Phospho-L-aspartate (R00480, EC 2.7.2.4). Catalysed by bifunctional aspartokinase / homoserine dehydrogenase 1: thrA (AB8599_02305).
Step 2: 4-Phospho-L-aspartate => L-Aspartate 4-semialdehyde. Reaction R02291.
Step 3: L-Aspartate 4-semialdehyde => (2S,4S)-4-Hydroxy-2,3,4,5-tetrahydrodipicolinate. Reaction R10147.
Step 4: (2S,4S)-4-Hydroxy-2,3,4,5-tetrahydrodipicolinate => 2,3,4,5-Tetrahydrodipicolinate. 2,3,4,5-Tetrahydrodipicolinate + NAD+ + H2O <=> (2S,4S)-4-Hydroxy-2,3,4,5-tetrahydrodipicolinate + NADH + H+ (R04198, EC 1.17.1.8). Catalysed by 4-hydroxy-tetrahydrodipicolinate reductase: dapB (AB8599_02530). Alternatively: 2,3,4,5-Tetrahydrodipicolinate + NADP+ + H2O <=> (2S,4S)-4-Hydroxy-2,3,4,5-tetrahydrodipicolinate + NADPH + H+ (R04199, EC 1.17.1.8). Catalysed by 4-hydroxy-tetrahydrodipicolinate reductase: dapB.
Step 5: 2,3,4,5-Tetrahydrodipicolinate => N-Succinyl-2-L-amino-6-oxoheptanedioate. Succinyl-CoA + 2,3,4,5-Tetrahydrodipicolinate + H2O <=> CoA + N-Succinyl-2-L-amino-6-oxoheptanedioate (R04365, EC 2.3.1.117). Catalysed by 2,3,4,5-tetrahydropyridine-2,6-dicarboxylate N-succinyltransferase: dapD (AB8599_12465).
Step 6: N-Succinyl-2-L-amino-6-oxoheptanedioate => N-Succinyl-LL-2,6-diaminoheptanedioate. Reaction R04475.
Step 7: N-Succinyl-LL-2,6-diaminoheptanedioate => LL-2,6-Diaminoheptanedioate. N-Succinyl-LL-2,6-diaminoheptanedioate + H2O <=> Succinate + LL-2,6-Diaminoheptanedioate (R02734, EC 3.5.1.18). Catalysed by succinyl-diaminopimelate desuccinylase: dapE (AB8599_11900).
Step 8: LL-2,6-Diaminoheptanedioate <=> meso-2,6-Diaminoheptanedioate (R02735, EC 5.1.1.7). Catalysed by diaminopimelate epimerase: dapF (AB8599_00310).
Step 9: meso-2,6-Diaminoheptanedioate => L-Lysine. Reaction R00451.

[Reaction sequence 3 (genes listed for only part of it)]
Step 1: Phosphoenolpyruvate + D-Erythrose 4-phosphate => 2-Dehydro-3-deoxy-D-arabino-heptonate 7-phosphate. Phosphoenolpyruvate + D-Erythrose 4-phosphate + H2O <=> 2-Dehydro-3-deoxy-D-arabino-heptonate 7-phosphate + Orthophosphate (R01826, EC 2.5.1.54). Catalysed by 3-deoxy-7-phosphoheptulonate synthase: aroF (AB8599_09485).
Step 2: 2-Dehydro-3-deoxy-D-arabino-heptonate 7-phosphate => 3-Dehydroquinate. 2-Dehydro-3-deoxy-D-arabino-heptonate 7-phosphate <=> 3-Dehydroquinate + Orthophosphate (R03083, EC 4.2.3.4). Catalysed by 3-dehydroquinate synthase: aroB (AB8599_14640).
Step 3: 3-Dehydroquinate => 3-Dehydroshikimate. 3-Dehydroquinate <=> 3-Dehydroshikimate + H2O (R03084, EC 4.2.1.10). Catalysed by 3-dehydroquinate dehydratase II: aroQ (AB8599_00885), aroQ (AB8599_06235).
Step 4: 3-Dehydroshikimate => Shikimate. Reaction R02413.
Step 5: Shikimate => Shikimate 3-phosphate. ATP + Shikimate <=> ADP + Shikimate 3-phosphate (R02412, EC 2.7.1.71). Catalysed by shikimate kinase: aroK (AB8599_14645).
Step 6: Shikimate 3-phosphate => 5-O-(1-Carboxyvinyl)-3-phosphoshikimate. Phosphoenolpyruvate + Shikimate 3-phosphate <=> Orthophosphate + 5-O-(1-Carboxyvinyl)-3-phosphoshikimate (R03460, EC 2.5.1.19). Catalysed by 3-phosphoshikimate 1-carboxyvinyltransferase: aroA (AB8599_05235).
Step 7: 5-O-(1-Carboxyvinyl)-3-phosphoshikimate => Chorismate. Reaction R01714.

[Reaction sequence 4 (genes listed for only part of it)]
Step 1: D-Fructose 6-phosphate + D-Glyceraldehyde 3-phosphate <=> D-Erythrose 4-phosphate + D-Xylulose 5-phosphate (R01067, EC 2.2.1.1). Catalysed by transketolase: tkt (AB8599_13255), tkt (AB8599_19725).
Step 2: D-Erythrose 4-phosphate + D-Fructose 6-phosphate <=> Sedoheptulose 7-phosphate + D-Glyceraldehyde 3-phosphate. Sedoheptulose 7-phosphate + D-Glyceraldehyde 3-phosphate <=> D-Erythrose 4-phosphate + D-Fructose 6-phosphate (R08575, EC 2.2.1.2). Catalysed by transaldolase: tal (AB8599_19730).
Step 3: Sedoheptulose 7-phosphate + D-Glyceraldehyde 3-phosphate <=> D-Ribose 5-phosphate + D-Xylulose 5-phosphate (R01641, EC 2.2.1.1). Catalysed by transketolase: tkt.
Step 4: D-Xylulose 5-phosphate <=> D-Ribulose 5-phosphate. Reaction R01529.
Step 5: D-Ribulose 5-phosphate <=> D-Ribose 5-phosphate. D-Ribose 5-phosphate <=> D-Ribulose 5-phosphate (R01056, EC 5.3.1.6). Catalysed by ribose 5-phosphate isomerase A: rpiA (AB8599_12970).

[Reaction sequence 5 (genes listed for only part of it)]
Step 1: L-Threonine => 2-Oxobutanoate. L-Threonine <=> 2-Oxobutanoate + Ammonia (R00996, EC 4.3.1.19). Catalysed by threonine dehydratase: ilvA (AB8599_15705).
Step 2: 2-Oxobutanoate => (S)-2-Aceto-2-hydroxybutanoate. Pyruvate + 2-Oxobutanoate <=> (S)-2-Aceto-2-hydroxybutanoate + CO2 (R08648, EC 2.2.1.6). Catalysed by acetolactate synthase I/III small subunit: ilvN (AB8599_01770); acetolactate synthase II small subunit: ilvM (AB8599_15690).
Step 3: (S)-2-Aceto-2-hydroxybutanoate <=> (R)-3-Hydroxy-3-methyl-2-oxopentanoate (R05069, EC 1.1.1.86). Catalysed by ketol-acid reductoisomerase: ilvC (AB8599_15525).
Step 4: (R)-3-Hydroxy-3-methyl-2-oxopentanoate => (R)-2,3-Dihydroxy-3-methylpentanoate. (R)-2,3-Dihydroxy-3-methylpentanoate + NADP+ <=> (R)-3-Hydroxy-3-methyl-2-oxopentanoate + NADPH + H+ (R05068, EC 1.1.1.86). Catalysed by ketol-acid reductoisomerase: ilvC.
Step 5: (R)-2,3-Dihydroxy-3-methylpentanoate => (S)-3-Methyl-2-oxopentanoic acid. Reaction R05070.
Step 6: (S)-3-Methyl-2-oxopentanoic acid <=> L-Isoleucine. Reaction R02199.

[Reaction sequence 6 (genes listed for only part of it)]
Step 1: Chorismate => Anthranilate. Chorismate + Ammonia <=> Anthranilate + Pyruvate + H2O (R00985, EC 4.1.3.27). Catalysed by anthranilate synthase component I: AB8599_09490. Alternatively: Chorismate + L-Glutamine <=> Anthranilate + Pyruvate + L-Glutamate (R00986, EC 4.1.3.27). Catalysed by anthranilate synthase component I: AB8599_09490.
Step 2: Anthranilate => N-(5-Phospho-D-ribosyl)anthranilate. Reaction R01073.
Step 3: N-(5-Phospho-D-ribosyl)anthranilate => 1-(2-Carboxyphenylamino)-1-deoxy-D-ribulose 5-phosphate. Reaction R03509.
Step 4: 1-(2-Carboxyphenylamino)-1-deoxy-D-ribulose 5-phosphate => Indoleglycerol phosphate. Reaction R03508.
Step 5: Indoleglycerol phosphate => L-Tryptophan. L-Serine + Indoleglycerol phosphate <=> L-Tryptophan + D-Glyceraldehyde 3-phosphate + H2O (R02722, EC 4.2.1.20). Catalysed by tryptophan synthase alpha chain: trpA (AB8599_09515).

[Reaction sequence 7]
Step 1: Chorismate <=> Prephenate (R01715, EC 5.4.99.5). Catalysed by chorismate mutase / prephenate dehydratase: pheA (AB8599_12700); chorismate mutase / prephenate dehydrogenase: tyrA (AB8599_12705).
Step 2: Prephenate => Phenylpyruvate. Prephenate <=> Phenylpyruvate + H2O + CO2 (R01373, EC 4.2.1.51). Catalysed by chorismate mutase / prephenate dehydratase: pheA.
Step 3: Phenylpyruvate => L-Phenylalanine. L-Phenylalanine + 2-Oxoglutarate <=> Phenylpyruvate + L-Glutamate (R00694, EC 2.6.1.9). Catalysed by histidinol-phosphate aminotransferase: hisC.

[Reaction sequence 8]
Step 1: Oxaloacetate + Acetyl-CoA => Citrate. Citrate + CoA <=> Acetyl-CoA + H2O + Oxaloacetate (R00351, EC 2.3.3.5). Catalysed by 2-methylcitrate synthase: prpC (AB8599_06030).
Step 2: Citrate => Isocitrate. Citrate <=> cis-Aconitate + H2O (R01325, EC 4.2.1.3). Catalysed by aconitate hydratase 2 / 2-methylisocitrate dehydratase: acnB (AB8599_13605). Then: Isocitrate <=> cis-Aconitate + H2O (R01900, EC 4.2.1.3). Catalysed by aconitate hydratase 2 / 2-methylisocitrate dehydratase: acnB. Alternatively: Citrate <=> Isocitrate (R01324, EC 4.2.1.3). Catalysed by aconitate hydratase 2 / 2-methylisocitrate dehydratase: acnB.
Step 3: Isocitrate => 2-Oxoglutarate. Isocitrate + NADP+ <=> Oxalosuccinate + NADPH + H+ (R01899, EC 1.1.1.42). Catalysed by isocitrate dehydrogenase: icd (AB8599_04945). Then: Oxalosuccinate <=> 2-Oxoglutarate + CO2 (R00268, EC 1.1.1.42). Catalysed by isocitrate dehydrogenase: icd. Alternatively: Isocitrate + NADP+ <=> 2-Oxoglutarate + CO2 + NADPH + H+ (R00267, EC 1.1.1.42). Catalysed by isocitrate dehydrogenase: icd.

[Reaction sequence 9 (genes listed for only part of it)]
Step 1: L-Aspartate => 4-Phospho-L-aspartate. Reaction R00480 (thrA), as in step 1 of reaction sequence 2.
Step 2: 4-Phospho-L-aspartate => L-Aspartate 4-semialdehyde. Reaction R02291.
Step 3: L-Aspartate 4-semialdehyde => L-Homoserine. L-Homoserine + NAD+ <=> L-Aspartate 4-semialdehyde + NADH + H+ (R01773, EC 1.1.1.3). Catalysed by bifunctional aspartokinase / homoserine dehydrogenase 1: thrA. Alternatively: L-Homoserine + NADP+ <=> L-Aspartate 4-semialdehyde + NADPH + H+ (R01775, EC 1.1.1.3). Catalysed by bifunctional aspartokinase / homoserine dehydrogenase 1: thrA.
Step 4: L-Homoserine => O-Succinyl-L-homoserine. Reaction R01777.
Step 5: O-Succinyl-L-homoserine => L-Cystathionine. Reaction R03260.
Step 6: From the product of step 3: L-Homoserine => O-Phospho-L-homoserine. ATP + L-Homoserine <=> ADP + O-Phospho-L-homoserine (R01771, EC 2.7.1.39). Catalysed by homoserine kinase: thrB (AB8599_02310).
Step 7: O-Phospho-L-homoserine => L-Cystathionine. Reaction R13363.
Step 8: L-Cystathionine => L-Homocysteine. L-Cystathionine + H2O <=> L-Homocysteine + Ammonia + Pyruvate (R01286, EC 4.4.1.13). Catalysed by cysteine-S-conjugate beta-lyase: metC (AB8599_17890).
Step 9: L-Homocysteine => L-Methionine. 5-Methyltetrahydropteroyltri-L-glutamate + L-Homocysteine <=> Tetrahydropteroyltri-L-glutamate + L-Methionine (R04405, EC 2.1.1.14). Catalysed by 5-methyltetrahydropteroyltriglutamate--homocysteine methyltransferase: metE (AB8599_08560).

[Reaction sequence 10]
Step 1: Chorismate => Prephenate. Reaction R01715 (pheA, tyrA), as in step 1 of reaction sequence 7.
Step 2: Prephenate => 3-(4-Hydroxyphenyl)pyruvate. Prephenate + NAD+ <=> 3-(4-Hydroxyphenyl)pyruvate + CO2 + NADH + H+ (R01728, EC 1.3.1.12). Catalysed by chorismate mutase / prephenate dehydrogenase: tyrA.
Step 3: 3-(4-Hydroxyphenyl)pyruvate => L-Tyrosine. L-Tyrosine + 2-Oxoglutarate <=> 3-(4-Hydroxyphenyl)pyruvate + L-Glutamate (R00734, EC 2.6.1.9). Catalysed by histidinol-phosphate aminotransferase: hisC.

[Reaction sequence 11 (genes listed for only part of it)]
Step 1: L-Glutamate => N-Acetyl-L-glutamate. Acetyl-CoA + L-Glutamate <=> CoA + N-Acetyl-L-glutamate (R00259, EC 2.3.1.1). Catalysed by argininosuccinate lyase / amino-acid N-acetyltransferase: argH (AB8599_14700); amino-acid N-acetyltransferase: argA (AB8599_12420).
Step 2: N-Acetyl-L-glutamate => N-Acetyl-L-glutamate 5-phosphate. ATP + N-Acetyl-L-glutamate <=> ADP + N-Acetyl-L-glutamate 5-phosphate (R02649, EC 2.7.2.8). Catalysed by acetylglutamate kinase: argB (AB8599_14710).
Step 3: N-Acetyl-L-glutamate 5-phosphate => N-Acetyl-L-glutamate 5-semialdehyde. N-Acetyl-L-glutamate 5-semialdehyde + Orthophosphate + NADP+ <=> N-Acetyl-L-glutamate 5-phosphate + NADPH + H+ (R03443, EC 1.2.1.38). Catalysed by N-acetyl-gamma-glutamyl-phosphate reductase: argC (AB8599_14715).
Step 4: N-Acetyl-L-glutamate 5-semialdehyde => N-Acetylornithine. Reaction R02283.
Step 5: N-Acetylornithine => L-Ornithine. Reaction R00669 or R02282.

[Reaction sequence 12 (genes listed for only part of it)]
Step 1: Ammonia => Carbamoyl phosphate. Reaction R00149.
Step 2: Carbamoyl phosphate + L-Ornithine => L-Citrulline. Carbamoyl phosphate + L-Ornithine <=> Orthophosphate + L-Citrulline (R01398, EC 2.1.3.3). Catalysed by ornithine carbamoyltransferase: argF (AB8599_02030).
Step 3: L-Citrulline + L-Aspartate => N-(L-Arginino)succinate. Reaction R01954.
Step 4: N-(L-Arginino)succinate => L-Arginine + Fumarate. N-(L-Arginino)succinate <=> Fumarate + L-Arginine (R01086, EC 4.3.2.1). Catalysed by argininosuccinate lyase / amino-acid N-acetyltransferase: argH.
Step 5: L-Arginine => L-Ornithine + Urea. L-Arginine + H2O <=> L-Ornithine + Urea (R00551, EC 3.5.3.1). Catalysed by arginase: rocF (AB8599_16275).

[Reaction sequence 13 (genes listed for only part of it)]
Step 1: Pyruvate => (R)-2-Methylmalate. Reaction R07399.
Step 2: (R)-2-Methylmalate => 2-Methylmaleate. (R)-2-Methylmalate <=> 2-Methylmaleate + H2O (R03896, EC 4.2.1.35). Catalysed by 3-isopropylmalate/(R)-2-methylmalate dehydratase large subunit: leuC (AB8599_01720); 3-isopropylmalate/(R)-2-methylmalate dehydratase small subunit: leuD (AB8599_01715).
Step 3: 2-Methylmaleate => D-erythro-3-Methylmalate. 2-Methylmaleate + H2O <=> D-erythro-3-Methylmalate (R03898, EC 4.2.1.35). Catalysed by 3-isopropylmalate/(R)-2-methylmalate dehydratase large subunit: leuC; 3-isopropylmalate/(R)-2-methylmalate dehydratase small subunit: leuD.
Step 4: D-erythro-3-Methylmalate => 2-Oxobutanoate. 2-Oxobutanoate + CO2 + NADH + H+ <=> D-erythro-3-Methylmalate + NAD+ (R00994, EC 1.1.1.85). Catalysed by 3-isopropylmalate dehydrogenase: leuB (AB8599_01725).

[Reaction sequence 14 (genes listed for only part of it)]
Step 1: 3-Phospho-D-glycerate <=> 3-Phosphonooxypyruvate. Reaction R01513.
Step 2: 3-Phosphonooxypyruvate <=> O-Phospho-L-serine. O-Phospho-L-serine + 2-Oxoglutarate <=> 3-Phosphonooxypyruvate + L-Glutamate (R04173, EC 2.6.1.52). Catalysed by phosphoserine aminotransferase: serC (AB8599_05215).
Step 3: O-Phospho-L-serine => L-Serine. O-Phospho-L-serine + H2O <=> L-Serine + Orthophosphate (R00582, EC 3.1.3.3). Catalysed by phosphoserine phosphatase: serB (AB8599_02745).

[Reaction sequence 15 (genes listed for only part of it)]
Step 1: L-Glutamate => L-Glutamyl 5-phosphate. ATP + L-Glutamate <=> ADP + L-Glutamyl 5-phosphate (R00239, EC 2.7.2.11). Catalysed by glutamate 5-kinase: proB (AB8599_03565).
Step 2: L-Glutamyl 5-phosphate => L-Glutamate 5-semialdehyde. Reaction R03313.
Step 3: L-Glutamate 5-semialdehyde => (S)-1-Pyrroline-5-carboxylate. L-Glutamate 5-semialdehyde <=> (S)-1-Pyrroline-5-carboxylate + H2O (R03314). Non-enzymatic.
Step 4: (S)-1-Pyrroline-5-carboxylate => L-Proline. L-Proline + NADP+ <=> (S)-1-Pyrroline-5-carboxylate + NADPH + H+ (R01251, EC 1.5.1.2). Catalysed by pyrroline-5-carboxylate reductase: proC (AB8599_13330).

[Further reactions]
- Pyruvate => (S)-2-Acetolactate. (S)-2-Acetolactate + CO2 <=> 2 Pyruvate (R00226, EC 2.2.1.6). Catalysed by acetolactate synthase I/III small subunit: ilvN; acetolactate synthase II small subunit: ilvM.
- (S)-2-Acetolactate <=> 3-Hydroxy-3-methyl-2-oxobutanoic acid (R05071, EC 1.1.1.86). Catalysed by ketol-acid reductoisomerase: ilvC.
- 3-Hydroxy-3-methyl-2-oxobutanoic acid => (R)-2,3-Dihydroxy-3-methylbutanoate. (R)-2,3-Dihydroxy-3-methylbutanoate + NADP+ <=> 3-Hydroxy-3-methyl-2-oxobutanoic acid + NADPH + H+ (R04440, EC 1.1.1.86). Catalysed by ketol-acid reductoisomerase: ilvC.
- Glycerone phosphate <=> D-Glyceraldehyde 3-phosphate. D-Glyceraldehyde 3-phosphate <=> Glycerone phosphate (R01015, EC 5.3.1.1). Catalysed by triosephosphate isomerase (TIM): tpiA (AB8599_14840).
- 3-Phospho-D-glycerate <=> 2-Phospho-D-glycerate. 2-Phospho-D-glycerate <=> 3-Phospho-D-glycerate (R01518, EC 5.4.2.12). Catalysed by 2,3-bisphosphoglycerate-independent phosphoglycerate mutase: gpmM (AB8599_14900).
- Phosphoenolpyruvate => Pyruvate. ATP + Pyruvate <=> ADP + Phosphoenolpyruvate (R00200, EC 2.7.1.40). Catalysed by pyruvate kinase: pykF (AB8599_01775), pyk (AB8599_05340).
- L-Methionine => S-Adenosyl-L-methionine. Orthophosphate + Diphosphate + S-Adenosyl-L-methionine <=> ATP + L-Methionine + H2O (R00177, EC 2.5.1.6). Catalysed by S-adenosylmethionine synthetase: metK (AB8599_13260).
- S-Adenosyl-L-homocysteine => S-Ribosyl-L-homocysteine. S-Adenosyl-L-homocysteine + H2O <=> S-Ribosyl-L-homocysteine + Adenine (R00194, EC 3.2.2.9). Catalysed by adenosylhomocysteine nucleosidase: mtnN (AB8599_02245).
- O-Phospho-L-homoserine => L-Threonine. O-Phospho-L-homoserine + H2O <=> L-Threonine + Orthophosphate (R01466, EC 4.2.3.1). Catalysed by threonine synthase: thrC (AB8599_02315).
- D-Fructose 6-phosphate <=> D-Fructose 1,6-bisphosphate. ATP + D-Fructose 6-phosphate <=> ADP + D-Fructose 1,6-bisphosphate (R00756, EC 2.7.1.11). Catalysed by 6-phosphofructokinase 1: pfkA (AB8599_14875).
- L-Arogenate => L-Phenylalanine. L-Arogenate <=> L-Phenylalanine + H2O + CO2 (R00691, EC 4.2.1.51). Catalysed by chorismate mutase / prephenate dehydratase: pheA.
- L-Serine => O-Acetyl-L-serine. L-Serine + Acetyl-CoA <=> O-Acetyl-L-serine + CoA (R00586, EC 2.3.1.30). Catalysed by serine O-acetyltransferase: cysE (AB8599_14880).
- 3-Methyl-2-oxobutanoic acid => alpha-Isopropylmalate. alpha-Isopropylmalate + CoA <=> Acetyl-CoA + 3-Methyl-2-oxobutanoic acid + H2O (R01213, EC 2.3.3.13). Catalysed by 2-isopropylmalate synthase: leuA (AB8599_01730).
- alpha-Isopropylmalate => (2R,3S)-3-Isopropylmalate. (2R,3S)-3-Isopropylmalate <=> alpha-Isopropylmalate (R10170, EC 4.2.1.33). Catalysed by 3-isopropylmalate/(R)-2-methylmalate dehydratase large subunit: leuC; 3-isopropylmalate/(R)-2-methylmalate dehydratase small subunit: leuD.
- (2R,3S)-3-Isopropylmalate => 4-Methyl-2-oxopentanoate. (2R,3S)-3-Isopropylmalate + NAD+ <=> 4-Methyl-2-oxopentanoate + CO2 + NADH + H+ (R10052, EC 1.1.1.85). Catalysed by 3-isopropylmalate dehydrogenase: leuB.
- L-Aspartate => L-Asparagine. ATP + L-Aspartate + L-Glutamine + H2O <=> AMP + Diphosphate + L-Asparagine + L-Glutamate (R00578, EC 6.3.5.4). Catalysed by asparagine synthase (glutamine-hydrolysing): asnB (AB8599_10685).
- L-Glutamate => L-Glutamine. ATP + L-Glutamate + Ammonia <=> ADP + Orthophosphate + L-Glutamine (R00253, EC 6.3.1.2). Catalysed by glutamine synthetase: glnA (AB8599_00450).
- L-Glutamine => L-Glutamate. 2 L-Glutamate + NADP+ <=> L-Glutamine + 2-Oxoglutarate + NADPH + H+ (R00114, EC 1.4.1.13). Catalysed by glutamate synthase (NADPH) large chain: gltB (AB8599_02255), gltB (AB8599_02265).
- L-Threonine <=> Glycine. L-Threonine <=> Glycine + Acetaldehyde (R00751, EC 4.1.2.48). Catalysed by threonine aldolase: ltaE (AB8599_05545).
- Glycine <=> L-Serine. 5,10-Methylenetetrahydrofolate + Glycine + H2O <=> Tetrahydrofolate + L-Serine (R00945, EC 2.1.2.1). Catalysed by glycine hydroxymethyltransferase: glyA (AB8599_03355).
- L-Serine => Pyruvate. L-Serine <=> Pyruvate + Ammonia (R00220, EC 4.3.1.19). Catalysed by threonine dehydratase: ilvA.
- (S)-1-Pyrroline-5-carboxylate => L-Proline. L-Proline + NAD+ <=> (S)-1-Pyrroline-5-carboxylate + NADH + H+ (R01248, EC 1.5.1.2). Catalysed by pyrroline-5-carboxylate reductase: proC.
- L-Histidinol => L-Histidine. L-Histidinol + 2 NAD+ + H2O <=> L-Histidine + 2 NADH + 2 H+ (R01158, EC 1.1.1.23). Catalysed by histidinol dehydrogenase: hisD.

Name of this pathway: Biosynthesis of amino acids - Enterovibrio litoreus
KEGG pathway elit01230
Class: Pathway map

[Modules complete in this genome]
- Cysteine biosynthesis, serine => cysteine (M00021)
- Shikimate pathway, phosphoenolpyruvate + erythrose-4P => chorismate (M00022)
- Tryptophan biosynthesis, chorismate => tryptophan (M00023)
- Phenylalanine biosynthesis, chorismate => phenylpyruvate => phenylalanine (M00024)
- Histidine biosynthesis, PRPP => histidine (M00026)
- Ectoine biosynthesis, aspartate => ectoine (M00033)
- Citrate cycle, first carbon oxidation, oxaloacetate => 2-oxoglutarate (M00010)
- Pentose phosphate pathway, non-oxidative phase, fructose-6P => ribose-5P (M00007)
- Lysine biosynthesis, succinyl-DAP pathway, aspartate => lysine (M00016)
- Isoleucine biosynthesis, threonine => 2-oxobutanoate => isoleucine (M00570)
- Leucine biosynthesis, 2-oxoisovalerate => 2-oxoisocaproate (M00432)
